A KEGG organism pathway
Organism: Corynebacterium pseudotuberculosis Cp162 (Prokaryotes > Bacteria > Actinomycetota > Corynebacterium)
Genes are placed on KEGG's reference pathway by orthology. The organism may not use every step.

[Reaction sequence 1]
1) L-Serine <=> O-Acetyl-L-serine. L-Serine + Acetyl-CoA <=> O-Acetyl-L-serine + CoA (R00586, EC 2.3.1.30). Catalysed by serine O-acetyltransferase: cysE (CP162_08785).
2) O-Acetyl-L-serine + Hydrogen sulfide => L-Cysteine. O-Acetyl-L-serine + Hydrogen sulfide <=> L-Cysteine + Acetate (R00897, EC 2.5.1.47). Catalysed by cysteine synthase: cysK (CP162_08780).

[Reaction sequence 2 (genes listed for only part of it)]
1) L-Aspartate => 4-Phospho-L-aspartate. ATP + L-Aspartate <=> ADP + 4-Phospho-L-aspartate (R00480, EC 2.7.2.4). Catalysed by aspartate kinase: CP162_01000.
2) 4-Phospho-L-aspartate => L-Aspartate 4-semialdehyde. L-Aspartate 4-semialdehyde + Orthophosphate + NADP+ <=> 4-Phospho-L-aspartate + NADPH + H+ (R02291, EC 1.2.1.11). Catalysed by aspartate-semialdehyde dehydrogenase: CP162_01010.
3) L-Aspartate 4-semialdehyde <=> L-Homoserine. L-Homoserine + NAD+ <=> L-Aspartate 4-semialdehyde + NADH + H+ (R01773, EC 1.1.1.3). Catalysed by homoserine dehydrogenase: CP162_06925. Alternatively: L-Homoserine + NADP+ <=> L-Aspartate 4-semialdehyde + NADPH + H+ (R01775, EC 1.1.1.3). Catalysed by homoserine dehydrogenase: CP162_06925.
4) L-Homoserine <=> O-Succinyl-L-homoserine. Succinyl-CoA + L-Homoserine <=> CoA + O-Succinyl-L-homoserine (R01777, EC 2.3.1.46). Catalysed by homoserine O-acetyltransferase/O-succinyltransferase: CP162_02465.
5) O-Succinyl-L-homoserine => L-Cystathionine. Reaction R03260. No gene is listed for this step.
6) From the product of step 3: L-Homoserine => O-Phospho-L-homoserine. ATP + L-Homoserine <=> ADP + O-Phospho-L-homoserine (R01771, EC 2.7.1.39). Catalysed by homoserine kinase: CP162_06920.
7) O-Phospho-L-homoserine => L-Cystathionine. Reaction R13363. No gene is listed for this step.
8) L-Cystathionine => L-Homocysteine. Reaction R01286. No gene is listed for this step.
9) L-Homocysteine => L-Methionine. 5-Methyltetrahydrofolate + L-Homocysteine <=> Tetrahydrofolate + L-Methionine (R00946, EC 2.1.1.13). Catalysed by 5-methyltetrahydrofolate--homocysteine methyltransferase: metH (CP162_05840).

[Reaction sequence 3 (genes listed for only part of it)]
1) L-Methionine => S-Adenosyl-L-methionine. Orthophosphate + Diphosphate + S-Adenosyl-L-methionine <=> ATP + L-Methionine + H2O (R00177, EC 2.5.1.6). Catalysed by S-adenosylmethionine synthetase: CP162_05470.
2) S-Adenosyl-L-methionine => S-Adenosyl-L-homocysteine. Reaction R04858. No gene is listed for this step.
3) S-Adenosyl-L-homocysteine => L-Homocysteine. S-Adenosyl-L-homocysteine + H2O <=> Adenosine + L-Homocysteine (R00192, EC 3.13.2.1). Catalysed by adenosylhomocysteinase: CP162_02775.
4) L-Serine + L-Homocysteine => L-Cystathionine. L-Serine + L-Homocysteine <=> L-Cystathionine + H2O (R01290, EC 4.2.1.22). Catalysed by cystathionine beta-synthase: CP162_03140.

[Further reactions]
5'-Methylthioadenosine => S-Methyl-5-thio-D-ribose 1-phosphate. 5'-Methylthioadenosine + Orthophosphate <=> Adenine + S-Methyl-5-thio-D-ribose 1-phosphate (R01402, EC 2.4.2.28). Catalysed by purine-nucleoside/S-methyl-5'-thioadenosine phosphorylase / adenosine deaminase: pgeF (CP162_04115).
Methanethiol => L-Methionine. O-Acetyl-L-homoserine + Methanethiol <=> L-Methionine + Acetate (R00651, EC 2.5.1.49). Catalysed by O-acetylhomoserine (thiol)-lyase: CP162_02500.
L-Homoserine => O-Acetyl-L-homoserine. Acetyl-CoA + L-Homoserine <=> CoA + O-Acetyl-L-homoserine (R01776, EC 2.3.1.31). Catalysed by homoserine O-acetyltransferase/O-succinyltransferase: CP162_02465.
O-Acetyl-L-homoserine => L-Homocysteine. O-Acetyl-L-homoserine + Hydrogen sulfide <=> L-Homocysteine + Acetate (R01287, EC 2.5.1.49). Catalysed by O-acetylhomoserine (thiol)-lyase: CP162_02500.
O-Acetyl-L-homoserine => L-Homocysteine. O-Acetyl-L-homoserine + Thiosulfate + Thioredoxin + H+ <=> L-Homocysteine + Sulfite + Thioredoxin disulfide + Acetate (R02026). Catalysed by O-acetylhomoserine (thiol)-lyase: CP162_02500.
2-Oxobutanoate <=> (S)-2-Aminobutanoate. (S)-2-Aminobutanoate + 2-Oxoglutarate <=> 2-Oxobutanoate + L-Glutamate (R10991, EC 2.6.1.42). Catalysed by branched-chain amino acid aminotransferase: CP162_03900.
Mercaptopyruvate => 3-Mercaptolactate. 3-Mercaptolactate + NAD+ <=> Mercaptopyruvate + NADH + H+ (R03104, EC 1.1.1.27). Catalysed by L-lactate dehydrogenase: CP162_01640, CP162_10280.
Mercaptopyruvate => Pyruvate. Mercaptopyruvate + Thioredoxin <=> Hydrogen sulfide + Pyruvate + Thioredoxin disulfide (R03105, EC 2.8.1.2). Catalysed by thiosulfate/3-mercaptopyruvate sulfurtransferase: CP162_02610, CP162_09650.
L-Serine => Dehydroalanine. L-Serine <=> Dehydroalanine + H2O (R00590, EC 4.3.1.17). Catalysed by L-serine dehydratase: CP162_05290, CP162_01960.
O-Phospho-L-serine <=> 3-Phosphonooxypyruvate. O-Phospho-L-serine + 2-Oxoglutarate <=> 3-Phosphonooxypyruvate + L-Glutamate (R04173, EC 2.6.1.52). Catalysed by phosphoserine aminotransferase: serC (CP162_03065).
3-Phosphonooxypyruvate <=> 3-Phospho-D-glycerate. 3-Phospho-D-glycerate + NAD+ <=> 3-Phosphonooxypyruvate + NADH + H+ (R01513, EC 1.1.1.95). Catalysed by D-3-phosphoglycerate dehydrogenase / 2-oxoglutarate reductase: CP162_06615.
O-Phospho-L-serine => L-Cysteine. O-Phospho-L-serine + Hydrogen sulfide <=> L-Cysteine + Orthophosphate (R07274, EC 2.5.1.47). Catalysed by cysteine synthase: cysK.
(2R)-3-Sulfolactate <=> 3-Sulfopyruvate. (2R)-3-Sulfolactate + NAD+ <=> 3-Sulfopyruvate + NADH + H+ (R07136, EC 1.1.1.37). Catalysed by malate dehydrogenase: CP162_08130.

This pathway is Cysteine and methionine metabolism - Corynebacterium pseudotuberculosis Cp162.
KEGG pathway cou00270
Class: Metabolism > Amino acid metabolism

[Modules complete in this genome]
Cysteine biosynthesis, serine => cysteine (M00021)
